Lactobacillus plantarum strain Nizo3892 (Tjmoutinho/Lactobacillus): Glutathione metabolism
Organism: Lactiplantibacillus plantarum
5 reactions and 5 genes.
The model file names no subsystems; reactions are grouped by the subsystem or pathway that their identifiers have in BiGG, VMH, KEGG or MetaCyc, so a group may be only a fragment of its pathway.

reaction | equation | compartment | EC | gene rule | PMID
L-cysteinylglycine dipeptidase | H2O + Cys-Gly <-> Glycine + L-Cysteine | cytosol | 3.4.11.1, 3.4.11.2, 3.4.11.23 | 1590_._225_._peg_._1344 or 1590_._225_._peg_._280 | -
gamma-L-Glutamyl-L-cysteine:glycine ligase (ADP-forming) | ATP + Glycine + gamma-Glutamylcysteine -> ADP + Phosphate + GSH + H+ | cytosol | 6.3.2.3 | 1590_._225_._peg_._1990 | -
Glutathione:hydrogen-peroxide oxidoreductase | H2O2 + 2 GSH -> 2 H2O + Oxidized glutathione | cytosol | 1.11.1.9 | 1590_._225_._peg_._1319 or 1590_._225_._peg_._1319 | -
Thiosulfate:thiol sulfurtransferase | 2 GSH + H2S2O3 <-> H+ + Sulfite + Oxidized glutathione + H2S | cytosol | 2.8.1.3 | 1590_._225_._peg_._772 | -
L-Glutamate:L-cysteine gamma-ligase (ADP-forming) | ATP + L-Glutamate + L-Cysteine -> ADP + Phosphate + H+ + gamma-Glutamylcysteine | cytosol | 6.3.2.2 | 1590_._225_._peg_._1990 | -